One subsystem of AGORA 1.03 Trabulsiella guamensis ATCC 49490, a genome-scale metabolic model of Trabulsiella guamensis ATCC 49490: 3 reactions and 5 genes.

reaction | equation | compartment | EC | gene rule | PMID
Carboxylic Acid Dissociation | CO2 + H2O <-> H+ + Bicarbonate | cytosol | - | g.244739.CDS.1092 or g.244739.CDS.2300 | -
Inorganic Triphosphatase | H2O + triphosphate(5-) -> H+ + phosphate + Diphosphate | cytosol | 3.6.1.25 | - | -
Peroxidase (Multiple Substrates) | Hydrogen peroxide + methanol -> formaldehyde + 2 H2O | cytosol | 1.11.1.21, 1.11.1.6, 1.11.1.7 | (g.244739.CDS.344 or g.244739.CDS.4420 or g.244739.CDS.725) or g.244739.CDS.725 | -

Subsystem: Miscellaneous